Pathway: Homologous recombination - Lactobacillus amylovorus GRL1118
KEGG pathway lay03440
Organism: Lactobacillus amylovorus GRL1118 (Prokaryotes > Bacteria > Bacilli > Lactobacillus)
Projected from a reference pathway through KEGG orthologs, so not all of it need apply to this organism.
Class: Genetic Information Processing > Replication and repair

[Genes]
  LAB52_06380: single-stranded-DNA-specific exonuclease [K07462; EC 3.1.-.-]
  LAB52_00040: single-stranded DNA-binding protein [K03111]
  recF (LAB52_00020): recombination protein F [K03629]
  LAB52_06085: DNA repair protein recO [K03584]
  recR (LAB52_01850): recombination protein RecR [K06187]
  recA (LAB52_03285): recombinase A [K03553]
  LAB52_07810: DNA polymerase I [K02335; EC 2.7.7.7]
  ruvA (LAB52_02005): Holliday junction DNA helicase RuvA [K03550]
  ruvB (LAB52_02010): Holliday junction DNA helicase RuvB [K03551; EC 5.6.2.4]
  LAB52_00680: putative transcriptional regulator [K03655; EC 5.6.2.4]
  LAB52_06745: ATP-dependent DNA helicase RecG [K03655; EC 5.6.2.4]
  LAB52_04120: exodeoxyribonuclease V subunit alpha [K03581; EC 3.1.11.5]
  LAB52_04770: DNA polymerase III, alpha subunit [K02337; EC 2.7.7.7]
  LAB52_06460: DNA polymerase III, alpha subunit [K03763; EC 2.7.7.7]
  LAB52_00010: DNA polymerase III subunit beta [K02338; EC 2.7.7.7]
  LAB52_01840: DNA polymerase III subunits gamma and tau [K02343; EC 2.7.7.7]
  LAB52_04190: DNA polymerase III, delta subunit [K02340; EC 2.7.7.7]
  LAB52_01870: DNA polymerase III, delta subunit [K02341; EC 2.7.7.7]
  LAB52_03495: DNA polymerase III subunit alpha [K02342; EC 2.7.7.7]
  LAB52_08260: DNA polymerase III [K02342; EC 2.7.7.7]
  LAB52_06810: Primosomal protein N' [K04066; EC 5.6.2.4]
